BH (cumbof/muODE): L-ascorbate biosynthesis VI (engineered pathway)
Organism: an organism or community that the file does not name
7 reactions and 1 gene.

reaction | equation | compartment | EC | gene rule | PMID
rxn01107_c0: D-Glucono-1,5-lactone lactonohydrolase | H2O + Gluconolactone → H+ + GLCN | cytosol | 3.1.1.17 | - | -
rxn01829_c0: L-Arabinono-1,5-lactone lactonohydrolase | H2O + L-Arabinono-1,5-lactone → H+ + L-Arabinonate | cytosol | 3.1.1.17 | - | -
rxn02100_c0: L-Gulono-1,4-lactone lactonohydrolase | H2O + L-Gulonolactone ⇌ H+ + Gulonate | cytosol | 3.1.1.17 | - | -
rxn02663_c0: epsilon-Caprolactone lactonohydrolase | H2O + 2-Oxepanone → H+ + 6-Hydroxyhexanoate | cytosol | 3.1.1.17 | - | -
rxn03275_c0: L-Dehydroascorbate lactonohydrolase | H2O + Dehydroascorbate → 2,3-Dioxo-L-gulonate | cytosol | 3.1.1.17 | - | -
rxn12197_c0: gluconolactonase | H2O [cytosol] + Gluconolactone [cytosol] → GLCN [cytosol] + H+ [extracellular space] | several | 3.1.1.17 | - | -
rxn14063_c0: 2-dehydro-L-idonate:NADP+ 5-oxidoreductase | NADP + L-Sorbosonate ⇌ H+ + NADPH + 2,5-diketo-D-gluconate | cytosol | 1.1.1.346 | CP136423_1_1501 | -